One subsystem of AGORA2 Staphylococcus aureus A9299, a genome-scale metabolic model of Staphylococcus aureus A9299, version 2.01: 9 reactions and 8 genes.

reaction | equation | compartment | EC | gene rule | PMID
6-phospho-beta-galactosidase | H2O + Lactose 6-phosphate ⇌ 6-Phospho-D-galactose + D-glucose | cytosol | 3.2.1.85 | - | -
6-phospho-beta-galactosidase | H2O + Lactose 6-phosphate ⇌ 6-Phospho-D-galactose + beta D-glucose | cytosol | 3.2.1.85 | SAKG_RS17660 | -
galactose-6-phosphate isomerase | 6-Phospho-D-galactose ⇌ D-Tagatose 6-phosphate | cytosol | 5.3.1.26 | SAKG_RS17630 or SAKG_RS17635 | -
Galactitol-1-phosphate dehydrogenase | Galactitol 1-phosphate + NAD+ ⇌ H+ + NADH + D-Tagatose 6-phosphate | cytosol | 1.1.1.251 | SAKG_RS15130 | -
Galactokinase | ATP + D-Galactose → ADP + D-galactopyranose 1-phosphate + H+ | cytosol | 2.7.1.6 | - | -
UDPglucose-Hexose-1-Phosphate Uridylyltransferase | D-galactopyranose 1-phosphate + UDPglucose ⇌ D-Glucose 1-phosphate + UDP-D-galactose(2-) | cytosol | 2.7.7.12 | - | -
UTP-Glucose-1-Phosphate Uridylyltransferase | D-Glucose 1-phosphate + H+ + UTP ⇌ Diphosphate + UDPglucose | cytosol | 2.7.7.9 | SAKG_RS17715 | -
UDPglucose 4-Epimerase | UDPglucose ⇌ UDP-D-galactose(2-) | cytosol | 5.1.3.2 | SAKG_RS14055 or SAKG_RS14715 | -
Tagatose-bisphosphate aldolase | D-Tagatose 1,6-biphosphate ⇌ Dihydroxyacetone phosphate + Glyceraldehyde 3-phosphate | cytosol | 4.1.2.40 | SAKG_RS17645 | -

Subsystem: Galactose metabolism